Pathway: Metabolic pathways - Arthrobacter sp. YC-RL1 (part 3 of 6)
KEGG pathway ary01100
Organism: Arthrobacter sp. YC-RL1 (Prokaryotes > Bacteria > Actinomycetota > Arthrobacter)
Projected from a reference pathway through KEGG orthologs, so not all of it need apply to this organism.

Riboflavin biosynthesis, plants and bacteria, GTP => riboflavin/FMN/FAD (module M00125, partly present):
5. New starting compound: D-Ribulose 5-phosphate <=> L-3,4-Dihydroxybutan-2-one 4-phosphate. D-Ribulose 5-phosphate <=> L-3,4-Dihydroxybutan-2-one 4-phosphate + Formate (R07281, EC 4.1.99.12). Catalysed by 3,4-dihydroxy 2-butanone 4-phosphate synthase / GTP cyclohydrolase II: ATC04_07870.
6. 5-Amino-6-(1-D-ribitylamino)uracil + L-3,4-Dihydroxybutan-2-one 4-phosphate <=> 6,7-Dimethyl-8-(D-ribityl)lumazine. 5-Amino-6-(1-D-ribitylamino)uracil + L-3,4-Dihydroxybutan-2-one 4-phosphate <=> 6,7-Dimethyl-8-(D-ribityl)lumazine + 2 H2O + Orthophosphate (R04457, EC 2.5.1.78). Catalysed by 6,7-dimethyl-8-ribityllumazine synthase: ATC04_07875.
7. 6,7-Dimethyl-8-(D-ribityl)lumazine <=> Riboflavin. 2 6,7-Dimethyl-8-(D-ribityl)lumazine <=> Riboflavin + 5-Amino-6-(1-D-ribitylamino)uracil (R00066, EC 2.5.1.9). Catalysed by riboflavin synthase: ATC04_07865.
8. Riboflavin <=> FMN. ATP + Riboflavin <=> ADP + FMN (R00549, EC 2.7.1.26). Catalysed by riboflavin kinase / FMN adenylyltransferase: ATC04_13035, ATC04_18370.
9. FMN <=> FAD. ATP + FMN <=> Diphosphate + FAD (R00161, EC 2.7.7.2). Catalysed by riboflavin kinase / FMN adenylyltransferase: ATC04_13035, ATC04_18370.

Methionine biosynthesis, aspartate => homoserine => methionine (module M00017, partly present):
1. L-Aspartate <=> 4-Phospho-L-aspartate. Reaction R00480 (ATC04_16465), as in step 1 of module M00016.
2. 4-Phospho-L-aspartate <=> L-Aspartate 4-semialdehyde. Reaction R02291 (ATC04_05920), as in step 2 of module M00016.
3. L-Aspartate 4-semialdehyde <=> L-Homoserine. Reaction R01773 (ATC04_11855), as in step 3 of module M00018. Alternatively: Reaction R01775 (ATC04_11855), as in step 3 of module M00018.
4. L-Homoserine <=> O-Succinyl-L-homoserine. Succinyl-CoA + L-Homoserine <=> CoA + O-Succinyl-L-homoserine (R01777, EC 2.3.1.46). Catalysed by homoserine O-acetyltransferase/O-succinyltransferase: ATC04_13535.
5. O-Succinyl-L-homoserine <=> L-Cystathionine. O-Succinyl-L-homoserine + L-Cysteine <=> L-Cystathionine + Succinate (R03260, EC 2.5.1.48). Catalysed by cystathionine gamma-synthase: ATC04_05605, ATC04_14630, ATC04_15510.
6. From the product of step 3: L-Homoserine <=> O-Phospho-L-homoserine. Reaction R01771 (ATC04_11845), as in step 4 of module M00018.
7. O-Phospho-L-homoserine <=> L-Cystathionine. Reaction R13363. No gene is listed for this step.
8. L-Cystathionine <=> L-Homocysteine. Reaction R01286. No gene is listed for this step.
9. L-Homocysteine <=> L-Methionine. 5-Methyltetrahydropteroyltri-L-glutamate + L-Homocysteine <=> Tetrahydropteroyltri-L-glutamate + L-Methionine (R04405, EC 2.1.1.14). Catalysed by 5-methyltetrahydropteroyltriglutamate--homocysteine methyltransferase: ATC04_14650.

Reductive citrate cycle (Arnon-Buchanan cycle) (module M00173, partly present):
1. Acetyl-CoA <=> Pyruvate. Reaction R01196 or R10866. No gene is listed for this step.
2. Pyruvate <=> Phosphoenolpyruvate. ATP + Pyruvate + H2O <=> AMP + Phosphoenolpyruvate + Orthophosphate (R00199, EC 2.7.9.2). Catalysed by pyruvate, water dikinase: ATC04_02135, ATC04_02140.
3. Phosphoenolpyruvate <=> Oxaloacetate. Reaction R00345. No gene is listed for this step.
- Alternative to steps 2-3: Pyruvate <=> Oxaloacetate. ATP + Pyruvate + HCO3- <=> ADP + Orthophosphate + Oxaloacetate (R00344, EC 6.4.1.1). Catalysed by pyruvate carboxylase: ATC04_12210.
4. Oxaloacetate <=> (S)-Malate. Reaction R00342. No gene is listed for this step.
5. (S)-Malate <=> Fumarate. Reaction R01082 (ATC04_04835, aspA), as in step 9 of module M00009.
6. Fumarate <=> Succinate. Reaction R02164 (ATC04_08780, ATC04_14480, ATC04_14485, ATC04_14470, ATC04_14475), as in step 8 of module M00009.
7. Succinate <=> Succinyl-CoA. Reaction R00405 (ATC04_15220, ATC04_15225), as in step 7 of module M00009.
8. Succinyl-CoA <=> 2-Oxoglutarate. Reaction R01197. No gene is listed for this step.
9. 2-Oxoglutarate <=> Isocitrate. Reaction R00267 (ATC04_14860), as in step 3 of module M00009.
10. Isocitrate <=> cis-Aconitate. Reaction R01900 (acnA), as in step 2 of module M00009.
11. cis-Aconitate <=> Citrate. Reaction R01325 (acnA), as in step 2 of module M00009.
12. Citrate <=> (3S)-Citryl-CoA. Reaction R01322. No gene is listed for this step.
13. (3S)-Citryl-CoA <=> Oxaloacetate + Acetyl-CoA. Reaction R00354. No gene is listed for this step.

Heme biosynthesis, bacteria, glutamyl-tRNA => coproporphyrin III => heme (module M00926, partly present):
1. L-Glutamyl-tRNA(Glu) <=> (S)-4-Amino-5-oxopentanoate. Reaction R04109 (ATC04_06915), as in step 2 of module M00121.
2. (S)-4-Amino-5-oxopentanoate <=> 5-Aminolevulinate. Reaction R02272 (ATC04_06955), as in step 3 of module M00121.
3. 5-Aminolevulinate <=> Porphobilinogen. Reaction R00036 (ATC04_06950), as in step 4 of module M00121.
4. Porphobilinogen <=> Hydroxymethylbilane. Reaction R00084 (ATC04_06940), as in step 5 of module M00121.
5. Hydroxymethylbilane <=> Uroporphyrinogen III. Reaction R03165 (ATC04_03175, ATC04_06945), as in step 6 of module M00121.
6. Uroporphyrinogen III <=> Coproporphyrinogen III. Reaction R03197 (ATC04_06920), as in step 7 of module M00121.
7. Coproporphyrinogen III <=> Coproporphyrin III. Coproporphyrinogen III + 3 Oxygen <=> Coproporphyrin III + 3 Hydrogen peroxide (R04178, EC 1.3.3.15). Catalysed by protoporphyrinogen/coproporphyrinogen III oxidase: ATC04_06925.
8. Coproporphyrin III <=> Fe-coproporphyrin III. Fe-coproporphyrin III + 2 H+ <=> Coproporphyrin III + Fe2+ (R11329, EC 4.99.1.9). Catalysed by protoporphyrin/coproporphyrin ferrochelatase: ATC04_06935.
9. Fe-coproporphyrin III <=> Heme. Reaction R11522. No gene is listed for this step.

Menaquinone biosynthesis, chorismate (+ polyprenyl-PP) => menaquinol (module M00116, partly present):
1. Chorismate <=> Isochorismate (R01717, EC 5.4.4.2). Catalysed by menaquinone-specific isochorismate synthase: ATC04_05535.
2. Isochorismate <=> 2-Succinyl-5-enolpyruvyl-6-hydroxy-3-cyclohexene-1-carboxylate. Isochorismate + 2-Oxoglutarate <=> 2-Succinyl-5-enolpyruvyl-6-hydroxy-3-cyclohexene-1-carboxylate + CO2 (R08165, EC 2.2.1.9). Catalysed by 2-succinyl-5-enolpyruvyl-6-hydroxy-3-cyclohexene-1-carboxylate synthase: ATC04_05515.
3. 2-Succinyl-5-enolpyruvyl-6-hydroxy-3-cyclohexene-1-carboxylate <=> (1R,6R)-6-Hydroxy-2-succinylcyclohexa-2,4-diene-1-carboxylate. Reaction R08166. No gene is listed for this step.
4. (1R,6R)-6-Hydroxy-2-succinylcyclohexa-2,4-diene-1-carboxylate <=> 2-Succinylbenzoate. 2-Succinylbenzoate + H2O <=> (1R,6R)-6-Hydroxy-2-succinylcyclohexa-2,4-diene-1-carboxylate (R04031, EC 4.2.1.113). Catalysed by o-succinylbenzoate synthase: ATC04_05505.
5. 2-Succinylbenzoate <=> 2-Succinylbenzoyl-CoA. ATP + 2-Succinylbenzoate + CoA <=> AMP + Diphosphate + 2-Succinylbenzoyl-CoA (R04030, EC 6.2.1.26). Catalysed by o-succinylbenzoate---CoA ligase: ATC04_05325.
6. 2-Succinylbenzoyl-CoA <=> 1,4-Dihydroxy-2-naphthoyl-CoA. 2-Succinylbenzoyl-CoA <=> 1,4-Dihydroxy-2-naphthoyl-CoA + H2O (R07263, EC 4.1.3.36). Catalysed by naphthoate synthase: ATC04_05330.
7. 1,4-Dihydroxy-2-naphthoyl-CoA <=> 1,4-Dihydroxy-2-naphthoate. Reaction R07262. No gene is listed for this step.
8. 1,4-Dihydroxy-2-naphthoate + all-trans-Polyprenyl diphosphate <=> Demethylmenaquinol. all-trans-Polyprenyl diphosphate + 1,4-Dihydroxy-2-naphthoate <=> Demethylmenaquinol + Diphosphate + CO2 (R10757, EC 2.5.1.74). Catalysed by 1,4-dihydroxy-2-naphthoate polyprenyltransferase: ATC04_05320.
9. Demethylmenaquinol <=> Menaquinol. Demethylmenaquinol + S-Adenosyl-L-methionine <=> Menaquinol + S-Adenosyl-L-homocysteine (R09736, EC 2.1.1.163). Catalysed by demethylmenaquinone methyltransferase / 2-methoxy-6-polyprenyl-1,4-benzoquinol methylase: ATC04_17365.

Photorespiration (module M00532, partly present):
1. D-Ribulose 1,5-bisphosphate <=> 2-Phosphoglycolate + 3-Phospho-D-glycerate. Reaction R03140. No gene is listed for this step.
2. 2-Phosphoglycolate <=> Glycolate. 2-Phosphoglycolate + H2O <=> Glycolate + Orthophosphate (R01334, EC 3.1.3.18). Catalysed by phosphoglycolate phosphatase: ATC04_08170.
3. Glycolate + Oxygen <=> Glyoxylate + Hydrogen peroxide (R00475, EC 1.1.3.15). Catalysed by glycolate dehydrogenase FAD-linked subunit: ATC04_03160, ATC04_15435.
4. Hydrogen peroxide => Oxygen. 2 Hydrogen peroxide <=> Oxygen + 2 H2O (R00009, EC 1.11.1.6). Catalysed by catalase: ATC04_14875.
5. From the product of step 3: Glyoxylate + L-Glutamate <=> 2-Oxoglutarate + Glycine. Glycine + 2-Oxoglutarate <=> Glyoxylate + L-Glutamate (R00372, EC 2.6.1.44, 2.6.1.-). Catalysed by alanine-glyoxylate transaminase / serine-glyoxylate transaminase / serine-pyruvate transaminase: ATC04_13010; 2-aminoadipate transaminase: ATC04_03555.
- Alternative to step 5: Glyoxylate <=> Glycine. L-Alanine + Glyoxylate <=> Pyruvate + Glycine (R00369, EC 2.6.1.44, 2.6.1.-). Catalysed by alanine-glyoxylate transaminase / serine-glyoxylate transaminase / serine-pyruvate transaminase: ATC04_13010; 2-aminoadipate transaminase: ATC04_03555.
6. Glycine <=> L-Serine. Reaction R00945 (ATC04_01725, ATC04_04495), as in step 4 of module M00975.
7. L-Serine + Glyoxylate <=> Hydroxypyruvate + Glycine (R00588, EC 2.6.1.45). Catalysed by alanine-glyoxylate transaminase / serine-glyoxylate transaminase / serine-pyruvate transaminase: ATC04_13010.
8. Hydroxypyruvate <=> D-Glycerate. Reaction R01388 or R01392. No gene is listed for this step.
9. D-Glycerate <=> 3-Phospho-D-glycerate. Reaction R01514. No gene is listed for this step.
10. From the product of step 7: Glycine <=> Ammonia. Reaction R01221 (ATC04_04480, ATC04_07490, ATC04_04485, ATC04_04490), as in step 4 of module M00621.

Tryptophan biosynthesis, chorismate => tryptophan (module M00023, partly present):
1. Chorismate <=> Anthranilate. Chorismate + Ammonia <=> Anthranilate + Pyruvate + H2O (R00985, EC 4.1.3.27). Catalysed by anthranilate synthase component I: ATC04_07905. Alternatively: Chorismate + L-Glutamine <=> Anthranilate + Pyruvate + L-Glutamate (R00986, EC 4.1.3.27). Catalysed by anthranilate synthase component I: ATC04_07905.
2. Anthranilate <=> N-(5-Phospho-D-ribosyl)anthranilate. N-(5-Phospho-D-ribosyl)anthranilate + Diphosphate <=> Anthranilate + 5-Phospho-alpha-D-ribose 1-diphosphate (R01073, EC 2.4.2.18). Catalysed by anthranilate phosphoribosyltransferase: ATC04_09550.
3. N-(5-Phospho-D-ribosyl)anthranilate <=> 1-(2-Carboxyphenylamino)-1-deoxy-D-ribulose 5-phosphate (R03509, EC 5.3.1.24). Catalysed by phosphoribosylanthranilate isomerase: ATC04_04180; phosphoribosyl isomerase A: ATC04_12595.
4. 1-(2-Carboxyphenylamino)-1-deoxy-D-ribulose 5-phosphate <=> Indoleglycerol phosphate. 1-(2-Carboxyphenylamino)-1-deoxy-D-ribulose 5-phosphate <=> Indoleglycerol phosphate + CO2 + H2O (R03508, EC 4.1.1.48). Catalysed by indole-3-glycerol phosphate synthase: ATC04_07920.
5. Indoleglycerol phosphate <=> L-Tryptophan. L-Serine + Indoleglycerol phosphate <=> L-Tryptophan + D-Glyceraldehyde 3-phosphate + H2O (R02722, EC 4.2.1.20). Catalysed by tryptophan synthase alpha chain: ATC04_07930; tryptophan synthase beta chain: ATC04_07925.

De novo pyrimidine biosynthesis, glutamine (+ PRPP) => UMP (module M00051, partly present):
1. L-Glutamine <=> Carbamoyl phosphate. 2 ATP + L-Glutamine + HCO3- + H2O <=> 2 ADP + Orthophosphate + L-Glutamate + Carbamoyl phosphate (R00575, EC 6.3.5.5). Catalysed by carbamoyl-phosphate synthase large subunit: carB (ATC04_09280); carbamoyl-phosphate synthase small subunit: ATC04_09275.
2. Carbamoyl phosphate <=> N-Carbamoyl-L-aspartate. Carbamoyl phosphate + L-Aspartate <=> Orthophosphate + N-Carbamoyl-L-aspartate (R01397, EC 2.1.3.2). Catalysed by aspartate carbamoyltransferase catalytic subunit: ATC04_09260.
3. N-Carbamoyl-L-aspartate <=> (S)-Dihydroorotate. (S)-Dihydroorotate + H2O <=> N-Carbamoyl-L-aspartate (R01993, EC 3.5.2.3). Catalysed by dihydroorotase: ATC04_09265.
4. (S)-Dihydroorotate <=> Orotate. (S)-Dihydroorotate + Quinone <=> Orotate + Hydroquinone (R01868, EC 1.3.5.2). Catalysed by dihydroorotate dehydrogenase: ATC04_09485.
5. Orotate + 5-Phospho-alpha-D-ribose 1-diphosphate <=> Orotidine 5'-phosphate. Orotidine 5'-phosphate + Diphosphate <=> Orotate + 5-Phospho-alpha-D-ribose 1-diphosphate (R01870, EC 2.4.2.10). Catalysed by orotate phosphoribosyltransferase: ATC04_17040.
6. Orotidine 5'-phosphate <=> UMP. Orotidine 5'-phosphate <=> UMP + CO2 (R00965, EC 4.1.1.23). Catalysed by orotidine-5'-phosphate decarboxylase: ATC04_09285.

Leucine degradation, leucine => acetoacetate + acetyl-CoA (module M00036, partly present):
1. L-Leucine <=> 4-Methyl-2-oxopentanoate. L-Leucine + 2-Oxoglutarate <=> 4-Methyl-2-oxopentanoate + L-Glutamate (R01090, EC 2.6.1.42). Catalysed by branched-chain amino acid aminotransferase: ATC04_10745.
2. 4-Methyl-2-oxopentanoate + Enzyme N6-(lipoyl)lysine => [Dihydrolipoyllysine-residue (2-methylpropanoyl)transferase] S-(3-methylbutanoyl)dihydrolipoyllysine. 4-Methyl-2-oxopentanoate + Thiamin diphosphate <=> 3-Methyl-1-hydroxybutyl-ThPP + CO2 (R07601, EC 1.2.4.4). Catalysed by 2-oxoisovalerate dehydrogenase E1 component subunit alpha: ATC04_03245, ATC04_05480, ATC04_13280; 2-oxoisovalerate dehydrogenase E1 component subunit beta: ATC04_03250, ATC04_05485, ATC04_13275. Then: 3-Methyl-1-hydroxybutyl-ThPP + Enzyme N6-(lipoyl)lysine <=> [Dihydrolipoyllysine-residue (2-methylpropanoyl)transferase] S-(3-methylbutanoyl)dihydrolipoyllysine + Thiamin diphosphate (R07602, EC 1.2.4.4). Catalysed by 2-oxoisovalerate dehydrogenase E1 component subunit alpha: ATC04_03245, ATC04_05480, ATC04_13280; 2-oxoisovalerate dehydrogenase E1 component subunit beta: ATC04_03250, ATC04_05485, ATC04_13275.
3. [Dihydrolipoyllysine-residue (2-methylpropanoyl)transferase] S-(3-methylbutanoyl)dihydrolipoyllysine <=> 3-Methylbutanoyl-CoA + Enzyme N6-(dihydrolipoyl)lysine. 3-Methylbutanoyl-CoA + Enzyme N6-(dihydrolipoyl)lysine <=> CoA + [Dihydrolipoyllysine-residue (2-methylpropanoyl)transferase] S-(3-methylbutanoyl)dihydrolipoyllysine (R04097, EC 2.3.1.168). Catalysed by 2-oxoisovalerate dehydrogenase E2 component (dihydrolipoyl transacylase): ATC04_03255, ATC04_05490, ATC04_13270.
4. Enzyme N6-(dihydrolipoyl)lysine <=> Enzyme N6-(lipoyl)lysine. Reaction R07618 (ATC04_07490), as in step 6 of module M00009.
5. From the product of step 3: 3-Methylbutanoyl-CoA <=> 3-Methylcrotonyl-CoA. Reaction R04095. No gene is listed for this step.
6. 3-Methylcrotonyl-CoA <=> 3-Methylglutaconyl-CoA. ATP + 3-Methylcrotonyl-CoA + HCO3- <=> ADP + Orthophosphate + 3-Methylglutaconyl-CoA (R04138, EC 6.4.1.4). Catalysed by 3-methylcrotonyl-CoA carboxylase alpha subunit: ATC04_01865; 3-methylcrotonyl-CoA carboxylase beta subunit: ATC04_01870.
7. 3-Methylglutaconyl-CoA <=> (S)-3-Hydroxy-3-methylglutaryl-CoA. Reaction R02085. No gene is listed for this step.
8. (S)-3-Hydroxy-3-methylglutaryl-CoA <=> Acetoacetate. Reaction R01360. No gene is listed for this step.

Phenylacetate degradation, phenylaxetate => acetyl-CoA/succinyl-CoA (module M00878, partly present):
1. Phenylacetic acid <=> Phenylacetyl-CoA. ATP + Phenylacetic acid + CoA <=> AMP + Diphosphate + Phenylacetyl-CoA (R02539, EC 6.2.1.30). Catalysed by phenylacetate-CoA ligase: ATC04_05410.
2. Phenylacetyl-CoA <=> 2-(1,2-Epoxy-1,2-dihydrophenyl)acetyl-CoA. Phenylacetyl-CoA + Oxygen + NADPH + H+ <=> 2-(1,2-Epoxy-1,2-dihydrophenyl)acetyl-CoA + H2O + NADP+ (R09838, EC 1.14.13.149). Catalysed by ring-1,2-phenylacetyl-CoA epoxidase subunit PaaA: ATC04_05445; ring-1,2-phenylacetyl-CoA epoxidase subunit PaaB: ATC04_05450; ring-1,2-phenylacetyl-CoA epoxidase subunit PaaC: ATC04_05455; ring-1,2-phenylacetyl-CoA epoxidase subunit PaaD: ATC04_05460; ring-1,2-phenylacetyl-CoA epoxidase subunit PaaE: ATC04_05465.
3. 2-(1,2-Epoxy-1,2-dihydrophenyl)acetyl-CoA <=> 2-Oxepin-2(3H)-ylideneacetyl-CoA. Reaction R09837. No gene is listed for this step.
4. 2-Oxepin-2(3H)-ylideneacetyl-CoA <=> 3-Oxo-5,6-dehydrosuberyl-CoA semialdehyde. 2-Oxepin-2(3H)-ylideneacetyl-CoA + H2O <=> 3-Oxo-5,6-dehydrosuberyl-CoA semialdehyde (R09836, EC 3.3.2.12). Catalysed by oxepin-CoA hydrolase / 3-oxo-5,6-dehydrosuberyl-CoA semialdehyde dehydrogenase: ATC04_05395.
5. 3-Oxo-5,6-dehydrosuberyl-CoA semialdehyde <=> 3-Oxo-5,6-dehydrosuberyl-CoA. 3-Oxo-5,6-dehydrosuberyl-CoA semialdehyde + NADP+ + H2O <=> 3-Oxo-5,6-dehydrosuberyl-CoA + NADPH + H+ (R09820, EC 1.2.1.91). Catalysed by oxepin-CoA hydrolase / 3-oxo-5,6-dehydrosuberyl-CoA semialdehyde dehydrogenase: ATC04_05395.
6. 3-Oxo-5,6-dehydrosuberyl-CoA <=> 5-Carboxy-2-pentenoyl-CoA. Reaction R09839. No gene is listed for this step.
7. 5-Carboxy-2-pentenoyl-CoA <=> (3S)-3-Hydroxyadipyl-CoA. Reaction R06942. No gene is listed for this step.
8. (3S)-3-Hydroxyadipyl-CoA <=> 3-Oxoadipyl-CoA. (3S)-3-Hydroxyadipyl-CoA + NAD+ <=> 3-Oxoadipyl-CoA + NADH + H+ (R06941, EC 1.1.1.157). Catalysed by 3-hydroxybutyryl-CoA dehydrogenase: ATC04_05350, ATC04_08810, ATC04_15105.
9. 3-Oxoadipyl-CoA <=> Succinyl-CoA. Succinyl-CoA + Acetyl-CoA <=> CoA + 3-Oxoadipyl-CoA (R00829, EC 2.3.1.16). Catalysed by acetyl-CoA acyltransferase: ATC04_01460, ATC04_07725.

Glyoxylate cycle (module M00012, partly present):
1. Acetyl-CoA + Oxaloacetate <=> Citrate. Reaction R00351 (gltA, ATC04_12350), as in step 1 of module M00009.
2. Citrate <=> cis-Aconitate. Reaction R01325 (acnA), as in step 2 of module M00009.
3. cis-Aconitate <=> Isocitrate. Reaction R01900 (acnA), as in step 2 of module M00009.
4. Isocitrate <=> Glyoxylate. Isocitrate <=> Succinate + Glyoxylate (R00479, EC 4.1.3.1). Catalysed by isocitrate/methylisocitrate lyase: ATC04_16365.
5. Acetyl-CoA + Glyoxylate <=> (S)-Malate. (S)-Malate + CoA <=> Acetyl-CoA + H2O + Glyoxylate (R00472, EC 2.3.3.9). Catalysed by malate synthase: ATC04_01185, ATC04_16370.
6. (S)-Malate <=> Oxaloacetate. Reaction R00342. No gene is listed for this step.

Purine degradation, xanthine => urea (module M00546, partly present):
1. Xanthine <=> Urate. Reaction R02103 (ATC04_03145, ATC04_03150), as in step 7 of module M00958.
2. Urate <=> 5-Hydroxyisourate. Urate + Oxygen + H2O <=> 5-Hydroxyisourate + Hydrogen peroxide (R02106, EC 1.7.3.3). Catalysed by urate oxidase: ATC04_01015.
3. 5-Hydroxyisourate <=> 5-Hydroxy-2-oxo-4-ureido-2,5-dihydro-1H-imidazole-5-carboxylate. 5-Hydroxyisourate + H2O <=> 5-Hydroxy-2-oxo-4-ureido-2,5-dihydro-1H-imidazole-5-carboxylate (R06601, EC 3.5.2.17). Catalysed by 5-hydroxyisourate hydrolase: ATC04_01010.
4. 5-Hydroxy-2-oxo-4-ureido-2,5-dihydro-1H-imidazole-5-carboxylate <=> (S)-Allantoin. 5-Hydroxy-2-oxo-4-ureido-2,5-dihydro-1H-imidazole-5-carboxylate <=> (S)-Allantoin + CO2 (R06604, EC 4.1.1.97). Catalysed by 2-oxo-4-hydroxy-4-carboxy-5-ureidoimidazoline decarboxylase: ATC04_01005.
5. (S)-Allantoin <=> Allantoate. (S)-Allantoin + H2O <=> Allantoate (R02425, EC 3.5.2.5). Catalysed by allantoinase: ATC04_02005.
6. Allantoate <=> Urea. Reaction R02422. No gene is listed for this step.

NAD biosynthesis, tryptophan => quinolinate => NAD (module M00912, partly present):
1. L-Tryptophan <=> L-Formylkynurenine. L-Tryptophan + Oxygen <=> L-Formylkynurenine (R00678, EC 1.13.11.11). Catalysed by tryptophan 2,3-dioxygenase: ATC04_14995.
2. L-Formylkynurenine <=> L-Kynurenine. Reaction R01959. No gene is listed for this step.
3. L-Kynurenine <=> 3-Hydroxy-L-kynurenine. Reaction R01960. No gene is listed for this step.
4. 3-Hydroxy-L-kynurenine <=> 3-Hydroxyanthranilate. 3-Hydroxy-L-kynurenine + H2O <=> 3-Hydroxyanthranilate + L-Alanine (R02668, EC 3.7.1.3). Catalysed by kynureninase: ATC04_16920.
5. 3-Hydroxyanthranilate <=> 2-Amino-3-carboxymuconate semialdehyde. Reaction R02665. No gene is listed for this step.
6. 2-Amino-3-carboxymuconate semialdehyde <=> Quinolinate. Quinolinate + H2O <=> 2-Amino-3-carboxymuconate semialdehyde (R04293). Non-enzymatic.
7. Quinolinate <=> Nicotinate D-ribonucleotide. Reaction R03348 (ATC04_11425), as in step 3 of module M00115.
8. Nicotinate D-ribonucleotide <=> Deamino-NAD+. Reaction R03005 (ATC04_08675), as in step 4 of module M00115.
9. Deamino-NAD+ <=> NAD+. Reaction R00189 (ATC04_17050), as in step 5 of module M00115.

Pantothenate biosynthesis, valine/L-aspartate => pantothenate (module M00119, partly present):
1. L-Valine <=> 3-Methyl-2-oxobutanoic acid. Reaction R01214 (ATC04_10745), as in step 5 of module M00019.
2. 3-Methyl-2-oxobutanoic acid <=> 2-Dehydropantoate. 5,10-Methylenetetrahydrofolate + 3-Methyl-2-oxobutanoic acid + H2O <=> Tetrahydrofolate + 2-Dehydropantoate (R01226, EC 2.1.2.11). Catalysed by 3-methyl-2-oxobutanoate hydroxymethyltransferase: ATC04_07420.
3. 2-Dehydropantoate <=> (R)-Pantoate. Reaction R02472. No gene is listed for this step.
4. New starting compound: L-Aspartate <=> beta-Alanine. L-Aspartate <=> beta-Alanine + CO2 (R00489, EC 4.1.1.11). Catalysed by aspartate 1-decarboxylase: ATC04_03885.
5. (R)-Pantoate + beta-Alanine <=> Pantothenate. ATP + (R)-Pantoate + beta-Alanine <=> AMP + Diphosphate + Pantothenate (R02473, EC 6.3.2.1). Catalysed by pantoate--beta-alanine ligase: ATC04_00200.

Biotin biosynthesis, pimeloyl-ACP/CoA => biotin (module M00123, partly present):
1. Pimeloyl-[acyl-carrier protein] <=> 8-Amino-7-oxononanoate. Pimeloyl-[acyl-carrier protein] + L-Alanine <=> 8-Amino-7-oxononanoate + Acyl-carrier protein + CO2 (R10124, EC 2.3.1.47). Catalysed by 8-amino-7-oxononanoate synthase: ATC04_09015.
2. New starting compound: Pimeloyl-CoA <=> 8-Amino-7-oxononanoate. Pimeloyl-CoA + L-Alanine <=> 8-Amino-7-oxononanoate + CoA + CO2 (R03210, EC 2.3.1.47). Catalysed by 8-amino-7-oxononanoate synthase: ATC04_09015.
3. 8-Amino-7-oxononanoate <=> 7,8-Diaminononanoate. S-Adenosyl-L-methionine + 8-Amino-7-oxononanoate <=> S-Adenosyl-4-methylthio-2-oxobutanoate + 7,8-Diaminononanoate (R03231, EC 2.6.1.62). Catalysed by adenosylmethionine---8-amino-7-oxononanoate aminotransferase: ATC04_09010.
4. 7,8-Diaminononanoate <=> Dethiobiotin. Reaction R03182. No gene is listed for this step.
5. Dethiobiotin <=> Biotin. Dethiobiotin + Sulfur donor + 2 S-Adenosyl-L-methionine + 2 e- + 2 H+ <=> Biotin + 2 L-Methionine + 2 5'-Deoxyadenosine (R01078, EC 2.8.1.6). Catalysed by biotin synthase: ATC04_09005.

Fatty acid biosynthesis, initiation (module M00082, partly present):
1. Acetyl-CoA <=> Malonyl-CoA. ATP + Acetyl-CoA + HCO3- <=> ADP + Orthophosphate + Malonyl-CoA (R00742, EC 6.4.1.2). Catalysed by acetyl-CoA/propionyl-CoA/long-chain acyl-CoA carboxylase, biotin carboxylase, biotin carboxyl carrier protein: ATC04_13930, ATC04_14890.
2. Malonyl-CoA <=> Malonyl-[acyl-carrier protein]. Malonyl-CoA + Acyl-carrier protein <=> CoA + Malonyl-[acyl-carrier protein] (R01626, EC 2.3.1.39). Catalysed by [acyl-carrier-protein] S-malonyltransferase: ATC04_10290.
3. From the substrate of step 1: Acetyl-CoA <=> Acetyl-[acyl-carrier protein]. Reaction R01624. No gene is listed for this step.
4. Acetyl-[acyl-carrier protein] + Malonyl-[acyl-carrier protein] <=> Acetoacetyl-[acp]. Acetyl-[acyl-carrier protein] + Malonyl-[acyl-carrier protein] <=> Acetoacetyl-[acp] + CO2 + Acyl-carrier protein (R04355, EC 2.3.1.179). Catalysed by 3-oxoacyl-[acyl-carrier-protein] synthase II: ATC04_10300.
- Alternative to steps 3-4: Acetyl-CoA + Malonyl-[acyl-carrier protein] <=> Acetoacetyl-[acp]. Acetyl-CoA + Malonyl-[acyl-carrier protein] <=> Acetoacetyl-[acp] + CoA + CO2 (R10707, EC 2.3.1.180). Catalysed by 3-oxoacyl-[acyl-carrier-protein] synthase III: ATC04_03300.

Molybdenum cofactor biosynthesis, GTP => molybdenum cofactor (module M00880, partly present):
1. GTP <=> (8S)-3',8-Cyclo-7,8-dihydroguanosine 5'-triphosphate. GTP + S-Adenosyl-L-methionine + Reduced acceptor <=> (8S)-3',8-Cyclo-7,8-dihydroguanosine 5'-triphosphate + 5'-Deoxyadenosine + L-Methionine + Acceptor (R09394, EC 4.1.99.22). Catalysed by GTP 3',8-cyclase: ATC04_15955.
2. (8S)-3',8-Cyclo-7,8-dihydroguanosine 5'-triphosphate <=> Precursor Z. (8S)-3',8-Cyclo-7,8-dihydroguanosine 5'-triphosphate + H2O <=> Precursor Z + Diphosphate (R11372, EC 4.6.1.17). Catalysed by cyclic pyranopterin monophosphate synthase: ATC04_15995.
3. Precursor Z <=> Molybdopterin. Precursor Z + 2 Thiocarboxy-[sulfur-carrier protein] <=> Molybdopterin + 2 Sulfur-carrier protein (R09395, EC 2.8.1.12). Catalysed by molybdopterin synthase catalytic subunit: ATC04_15975.
4. Molybdopterin <=> Adenylated molybdopterin. Reaction R09726. No gene is listed for this step.
5. Adenylated molybdopterin <=> Molybdoenzyme molybdenum cofactor. Adenylated molybdopterin + Molybdate <=> Molybdoenzyme molybdenum cofactor + AMP + H2O (R09735, EC 2.10.1.1). Catalysed by molybdopterin molybdotransferase: ATC04_15935, ATC04_15990.

Phenylalanine biosynthesis, chorismate => phenylpyruvate => phenylalanine (module M00024, partly present):
1. Chorismate <=> Prephenate (R01715, EC 5.4.99.5). Catalysed by chorismate mutase: ATC04_07195.
2. Prephenate <=> Phenylpyruvate. Prephenate <=> Phenylpyruvate + H2O + CO2 (R01373, EC 4.2.1.51). Catalysed by prephenate dehydratase: ATC04_00320.
3. Phenylpyruvate <=> L-Phenylalanine. L-Phenylalanine + 2-Oxoglutarate <=> Phenylpyruvate + L-Glutamate (R00694, EC 2.6.1.1, 2.6.1.9). Catalysed by aspartate aminotransferase: ATC04_06010; histidinol-phosphate aminotransferase: ATC04_03240, ATC04_08750, ATC04_12610.

Tyrosine biosynthesis, chorismate => HPP => tyrosine (module M00025, partly present):
1. Chorismate <=> Prephenate. Reaction R01715 (ATC04_07195), as in step 1 of module M00024.
2. Prephenate <=> 3-(4-Hydroxyphenyl)pyruvate. Prephenate + NAD+ <=> 3-(4-Hydroxyphenyl)pyruvate + CO2 + NADH + H+ (R01728, EC 1.3.1.12). Catalysed by prephenate dehydrogenase: ATC04_12280.
3. 3-(4-Hydroxyphenyl)pyruvate <=> L-Tyrosine. L-Tyrosine + 2-Oxoglutarate <=> 3-(4-Hydroxyphenyl)pyruvate + L-Glutamate (R00734, EC 2.6.1.1, 2.6.1.9). Catalysed by aspartate aminotransferase: ATC04_06010; histidinol-phosphate aminotransferase: ATC04_03240, ATC04_08750, ATC04_12610.

GABA (gamma-Aminobutyrate) shunt (module M00027, partly present):
1. L-Glutamate <=> 4-Aminobutanoate. Reaction R00261. No gene is listed for this step.
2. 4-Aminobutanoate <=> Succinate semialdehyde. 4-Aminobutanoate + 2-Oxoglutarate <=> Succinate semialdehyde + L-Glutamate (R01648, EC 2.6.1.19). Catalysed by 4-aminobutyrate aminotransferase / (S)-3-amino-2-methylpropionate transaminase / 5-aminovalerate transaminase: ATC04_05565, ATC04_15165.
3. Succinate semialdehyde <=> Succinate. Succinate semialdehyde + NAD+ + H2O <=> Succinate + NADH + H+ (R00713, EC 1.2.1.16). Catalysed by succinate-semialdehyde dehydrogenase / glutarate-semialdehyde dehydrogenase: ATC04_02320, ATC04_02370, ATC04_04325, ATC04_14150. Alternatively: Succinate semialdehyde + NADP+ + H2O <=> Succinate + NADPH + H+ (R00714, EC 1.2.1.16, 1.2.1.79). Catalysed by succinate-semialdehyde dehydrogenase / glutarate-semialdehyde dehydrogenase: ATC04_02320, ATC04_02370, ATC04_04325, ATC04_14150.

Assimilatory sulfate reduction, sulfate => H2S (module M00176, partly present):
1. Sulfate <=> Adenylyl sulfate. ATP + Sulfate <=> Diphosphate + Adenylyl sulfate (R00529, EC 2.7.7.4). Catalysed by sulfate adenylyltransferase subunit 1: ATC04_08520; sulfate adenylyltransferase subunit 2: ATC04_08515.
2. Adenylyl sulfate <=> 3'-Phosphoadenylyl sulfate. Reaction R00509. No gene is listed for this step.
3. 3'-Phosphoadenylyl sulfate <=> Sulfite. Thioredoxin + 3'-Phosphoadenylyl sulfate <=> Thioredoxin disulfide + Sulfite + Adenosine 3',5'-bisphosphate (R02021, EC 1.8.4.8). Catalysed by phosphoadenosine phosphosulfate reductase: ATC04_08510.
4. Sulfite <=> Hydrogen sulfide. Hydrogen sulfide + 6 Oxidized ferredoxin + 3 H2O <=> Sulfite + 6 Reduced ferredoxin + 6 H+ (R00859, EC 1.8.7.1). Catalysed by sulfite reductase (ferredoxin): ATC04_08505.

Denitrification, nitrate => nitrogen (module M00529, partly present):
1. Nitrate <=> Nitrite. Reaction R00798 (ATC04_03195, ATC04_15900, narY, ATC04_03200, ATC04_15915), as in step 1 of module M00530.
2. Nitrite <=> Nitric oxide. Nitric oxide + H2O + Ferricytochrome c <=> Nitrite + Ferrocytochrome c + H+ (R00783, EC 1.7.2.1). Catalysed by nitrite reductase (NO-forming): ATC04_07150. Alternatively: Nitric oxide + H2O + Oxidized azurin <=> Nitrite + Reduced azurin + H+ (R00785, EC 1.7.2.1). Catalysed by nitrite reductase (NO-forming): ATC04_07150.
3. Nitric oxide <=> Nitrous oxide. Reaction R00294. No gene is listed for this step.
4. Nitrous oxide <=> Nitrogen. Reaction R02804. No gene is listed for this step.

Isoleucine biosynthesis, pyruvate => 2-oxobutanoate (module M00535, partly present):
1. Pyruvate <=> (R)-2-Methylmalate. Reaction R07399. No gene is listed for this step.
2. (R)-2-Methylmalate <=> 2-Methylmaleate. (R)-2-Methylmalate <=> 2-Methylmaleate + H2O (R03896, EC 4.2.1.35). Catalysed by 3-isopropylmalate/(R)-2-methylmalate dehydratase large subunit: ATC04_10685; 3-isopropylmalate/(R)-2-methylmalate dehydratase small subunit: ATC04_10680.
3. 2-Methylmaleate <=> D-erythro-3-Methylmalate. 2-Methylmaleate + H2O <=> D-erythro-3-Methylmalate (R03898, EC 4.2.1.35). Catalysed by 3-isopropylmalate/(R)-2-methylmalate dehydratase large subunit: ATC04_10685; 3-isopropylmalate/(R)-2-methylmalate dehydratase small subunit: ATC04_10680.
4. D-erythro-3-Methylmalate <=> 2-Oxobutanoate. 2-Oxobutanoate + CO2 + NADH + H+ <=> D-erythro-3-Methylmalate + NAD+ (R00994, EC 1.1.1.85). Catalysed by 3-isopropylmalate dehydrogenase: ATC04_10750.

Cysteine biosynthesis, methionine => cysteine (module M00609, partly present):
1. L-Methionine <=> S-Adenosyl-L-methionine. Orthophosphate + Diphosphate + S-Adenosyl-L-methionine <=> ATP + L-Methionine + H2O (R00177, EC 2.5.1.6). Catalysed by S-adenosylmethionine synthetase: ATC04_09310.
2. S-Adenosyl-L-methionine <=> S-Adenosyl-L-homocysteine. Reaction R10404. No gene is listed for this step.
3. S-Adenosyl-L-homocysteine <=> S-Ribosyl-L-homocysteine. S-Adenosyl-L-homocysteine + H2O <=> S-Ribosyl-L-homocysteine + Adenine (R00194, EC 3.2.2.9). Catalysed by adenosylhomocysteine nucleosidase: ATC04_12850.
4. S-Ribosyl-L-homocysteine <=> L-Homocysteine. S-Ribosyl-L-homocysteine <=> (S)-4,5-Dihydroxypentane-2,3-dione + L-Homocysteine (R01291, EC 4.4.1.21). Catalysed by S-ribosylhomocysteine lyase: ATC04_12845.
5. L-Homocysteine <=> L-Cystathionine. Reaction R10305. No gene is listed for this step.
6. L-Cystathionine <=> L-Cysteine. Reaction R01001. No gene is listed for this step.

Thiamine biosynthesis, archaea, AIR (+ NAD+) => TMP/TPP (module M00896, partly present):
1. Glycine + NAD+ <=> ADP-5-ethyl-4-methylthiazole-2-carboxylate. Reaction R12026. No gene is listed for this step.
2. ADP-5-ethyl-4-methylthiazole-2-carboxylate <=> 2-(2-Carboxy-4-methylthiazol-5-yl)ethyl phosphate. Reaction R10711. No gene is listed for this step.
3. New starting compound: Aminoimidazole ribotide <=> 4-Amino-2-methyl-5-(phosphooxymethyl)pyrimidine. Reaction R03472. No gene is listed for this step.
4. 4-Amino-2-methyl-5-(phosphooxymethyl)pyrimidine <=> 4-Amino-5-hydroxymethyl-2-methylpyrimidine diphosphate. Reaction R04509 (ATC04_00390), as in step 3 of module M00899.
5. 4-Amino-5-hydroxymethyl-2-methylpyrimidine diphosphate + 2-(2-Carboxy-4-methylthiazol-5-yl)ethyl phosphate <=> Thiamin monophosphate. 4-Amino-5-hydroxymethyl-2-methylpyrimidine diphosphate + 2-(2-Carboxy-4-methylthiazol-5-yl)ethyl phosphate <=> Thiamin monophosphate + Diphosphate + CO2 (R10712, EC 2.5.1.3). Catalysed by thiamine-phosphate pyrophosphorylase: ATC04_00385.
6. Thiamin monophosphate <=> Thiamin diphosphate. ATP + Thiamin monophosphate <=> ADP + Thiamin diphosphate (R00617, EC 2.7.4.16). Catalysed by thiamine-monophosphate kinase: ATC04_10695.

Further reactions:
- Acetoacetyl-[acp] <=> (3R)-3-Hydroxybutanoyl-[acyl-carrier protein]. (3R)-3-Hydroxybutanoyl-[acyl-carrier protein] + NADP+ <=> Acetoacetyl-[acp] + NADPH + H+ (R04533, EC 1.1.1.100). Catalysed by 3-oxoacyl-[acyl-carrier protein] reductase: ATC04_09790, ATC04_09975, fabG (ATC04_16565).
- Butyryl-[acp] + Malonyl-[acyl-carrier protein] <=> 3-Oxohexanoyl-[acp]. Butyryl-[acp] + Malonyl-[acyl-carrier protein] <=> 3-Oxohexanoyl-[acp] + CO2 + Acyl-carrier protein (R04952, EC 2.3.1.179). Catalysed by 3-oxoacyl-[acyl-carrier-protein] synthase II: ATC04_10300.
- 3-Oxohexanoyl-[acp] <=> (3R)-3-Hydroxyhexanoyl-[acyl-carrier protein]. (3R)-3-Hydroxyhexanoyl-[acyl-carrier protein] + NADP+ <=> 3-Oxohexanoyl-[acp] + NADPH + H+ (R04953, EC 1.1.1.100). Catalysed by 3-oxoacyl-[acyl-carrier protein] reductase: ATC04_09790, ATC04_09975, fabG.
- Hexanoyl-[acp] + Malonyl-[acyl-carrier protein] <=> 3-Oxooctanoyl-[acp]. Hexanoyl-[acp] + Malonyl-[acyl-carrier protein] <=> 3-Oxooctanoyl-[acp] + CO2 + Acyl-carrier protein (R04957, EC 2.3.1.179). Catalysed by 3-oxoacyl-[acyl-carrier-protein] synthase II: ATC04_10300.
- 3-Oxooctanoyl-[acp] <=> (3R)-3-Hydroxyoctanoyl-[acyl-carrier protein]. (3R)-3-Hydroxyoctanoyl-[acyl-carrier protein] + NADP+ <=> 3-Oxooctanoyl-[acp] + NADPH + H+ (R04536, EC 1.1.1.100). Catalysed by 3-oxoacyl-[acyl-carrier protein] reductase: ATC04_09790, ATC04_09975, fabG.
- Octanoyl-[acp] + Malonyl-[acyl-carrier protein] <=> 3-Oxodecanoyl-[acp]. Octanoyl-[acp] + Malonyl-[acyl-carrier protein] <=> 3-Oxodecanoyl-[acp] + CO2 + Acyl-carrier protein (R04960, EC 2.3.1.179). Catalysed by 3-oxoacyl-[acyl-carrier-protein] synthase II: ATC04_10300.
- 3-Oxodecanoyl-[acp] <=> (3R)-3-Hydroxydecanoyl-[acyl-carrier protein]. (3R)-3-Hydroxydecanoyl-[acyl-carrier protein] + NADP+ <=> 3-Oxodecanoyl-[acp] + NADPH (R04534, EC 1.1.1.100). Catalysed by 3-oxoacyl-[acyl-carrier protein] reductase: ATC04_09790, ATC04_09975, fabG.
- Decanoyl-[acp] + Malonyl-[acyl-carrier protein] <=> 3-Oxododecanoyl-[acp]. Decanoyl-[acp] + Malonyl-[acyl-carrier protein] <=> 3-Oxododecanoyl-[acp] + CO2 + Acyl-carrier protein (R04963, EC 2.3.1.179). Catalysed by 3-oxoacyl-[acyl-carrier-protein] synthase II: ATC04_10300.
- 3-Oxododecanoyl-[acp] <=> (3R)-3-Hydroxydodecanoyl-[acyl-carrier protein]. (3R)-3-Hydroxydodecanoyl-[acyl-carrier protein] + NADP+ <=> 3-Oxododecanoyl-[acp] + NADPH + H+ (R04964, EC 1.1.1.100). Catalysed by 3-oxoacyl-[acyl-carrier protein] reductase: ATC04_09790, ATC04_09975, fabG.
- Dodecanoyl-[acyl-carrier protein] + Malonyl-[acyl-carrier protein] <=> 3-Oxotetradecanoyl-[acp]. Dodecanoyl-[acyl-carrier protein] + Malonyl-[acyl-carrier protein] <=> 3-Oxotetradecanoyl-[acp] + CO2 + Acyl-carrier protein (R04726, EC 2.3.1.179). Catalysed by 3-oxoacyl-[acyl-carrier-protein] synthase II: ATC04_10300.
